Cardiolipin Biosynthesis CL(i-12:0/i-24:0/i-18:0/a-13:0)[rac] (SMP0495174)

Organism: Homo sapiens
Category: Metabolite Pathway / Metabolic

Summary
Cardiolipin (CL) is an important component of the inner mitochondrial membrane where it constitutes about 20% of the total lipid composition. It is essential for the optimal function of numerous enzymes that are involved in mitochondrial energy metabolism (Wikipedia). Cardiolipin biosynthesis occurs mainly in the mitochondria, but there also exists an alternative synthesis route for CDP-diacylglycerol that takes place in the endoplasmic reticulum. This second route may supplement this pathway. All membrane-localized enzymes are coloured dark green in the image. First, dihydroxyacetone phosphate (or glycerone phosphate) from glycolysis is used by the cytosolic enzyme glycerol-3-phosphate dehydrogenase [NAD(+)] to synthesize sn-glycerol 3-phosphate. Second, the mitochondrial outer membrane enzyme glycerol-3-phosphate acyltransferase esterifies an acyl-group to the sn-1 position of sn-glycerol 3-phosphate to form 1-acyl-sn-glycerol 3-phosphate (lysophosphatidic acid or LPA). Third, the enzyme 1-acyl-sn-glycerol-3-phosphate acyltransferase converts LPA into phosphatidic acid (PA or 1,2-diacyl-sn-glycerol 3-phosphate) by esterifying an acyl-group to the sn-2 position of the glycerol backbone. PA is then transferred to the inner mitochondrial membrane to continue cardiolipin synthesis. Fourth, magnesium-dependent phosphatidate cytidylyltransferase catalyzes the conversion of PA into CDP-diacylglycerol. Fifth, CDP-diacylglycerol--glycerol-3-phosphate 3-phosphatidyltransferase synthesizes phosphatidylglycerophosphate (PGP). Sixth, phosphatidylglycerophosphatase and protein-tyrosine phosphatase dephosphorylates PGP to form phosphatidylglycerol (PG). Last, cardiolipin synthase catalyzes the synthesis of cardiolipin by transferring a phosphatidyl group from a second CDP-diacylglycerol to PG. It requires a divalent metal cation cofactor.

Proteins
Glycerol-3-phosphate dehydrogenase [NAD(+)], cytoplasmic (GPD1, P21695); 1-Acyl-sn-glycerol-3-phosphate acyltransferase epsilon (AGPAT5, Q9NUQ2); Phosphatidate cytidylyltransferase 2 (CDS2, O95674); CDP-diacylglycerol--glycerol-3-phosphate 3-phosphatidyltransferase, mitochondrial (PGS1, Q32NB8); Phosphatidylglycerophosphatase and protein-tyrosine phosphatase 1 (PTPMT1, Q8WUK0); Cardiolipin synthase (CRLS1, Q9UJA2); Glycerol-3-phosphate acyltransferase

Genes in the diagram
GPAM

Metabolites
CDP-DG(i-12:0/i-24:0); CDP-DG(i-18:0/a-13:0); Coenzyme A; Cytidine monophosphate; Cytidine triphosphate; Dihydroxyacetone phosphate; Glycerol 3-phosphate; Hydrogen Ion; Isododecanoyl-CoA; Isotetracosanoyl-CoA; LysoPA(i-12:0/0:0); NAD; NADH; PA(i-12:0/i-24:0); PG(16:0/16:0); PGP(i-12:0/i-24:0); Phosphate; Pyrophosphate; Water

Reactions among these elements
1. Dihydroxyacetone phosphate + NADH => Glycerol 3-phosphate + NAD; enzyme: Glycerol-3-phosphate dehydrogenase [NAD(+)], cytoplasmic (GPD1)
2. Isododecanoyl-CoA + Glycerol 3-phosphate => Coenzyme A + LysoPA(i-12:0/0:0); enzyme: Glycerol-3-phosphate acyltransferase (GPAM)
3. LysoPA(i-12:0/0:0) + Isotetracosanoyl-CoA => PA(i-12:0/i-24:0) + Coenzyme A; enzyme: 1-Acyl-sn-glycerol-3-phosphate acyltransferase epsilon (AGPAT5)
4. Cytidine triphosphate + PA(i-12:0/i-24:0) => Pyrophosphate + CDP-DG(i-12:0/i-24:0); enzyme: Phosphatidate cytidylyltransferase 2 (CDS2)
5. CDP-DG(i-12:0/i-24:0) + Glycerol 3-phosphate => PGP(i-12:0/i-24:0) + Cytidine monophosphate; enzyme: CDP-diacylglycerol--glycerol-3-phosphate 3-phosphatidyltransferase, mitochondrial (PGS1)

References
PMID 16678169, PMID 21173190, PMID 22409430, PMID 16460752, PMID 18238778, PMID 24549054, PMID 7772607, PMID 14702039, PMID 17974005